One subsystem of Lactobacillus dextrinicus DSM 20335 (Tjmoutinho/Lactobacillus), a genome-scale metabolic model of Lapidilactobacillus dextrinicus DSM 20335: 3 reactions and 2 genes.
The model file names no subsystems; reactions are grouped by the subsystem or pathway that their identifiers have in BiGG, VMH, KEGG or MetaCyc, so a group may be only a fragment of its pathway.

1. (R)-Glycerate:NAD+ oxidoreductase, EC 1.1.1.60
   NAD + Glycerate <-> NADH + H+ + Tartronate semialdehyde  (cytosol)
   Genes: 1423738_._3_._peg_._329 or 1423738_._3_._peg_._329

2. (R)-Glycerate:NADP+ oxidoreductase, EC 1.1.1.60
   NADP + Glycerate <-> NADPH + H+ + Tartronate semialdehyde  (cytosol)
   Genes: 1423738_._3_._peg_._329 or 1423738_._3_._peg_._329

3. glycine synthase, EC 1.4.4.2, 1.8.1.4, 2.1.2.10
   NAD + Glycine + Tetrahydrofolate <-> NADH + CO2 + NH3 + 5-10-Methylenetetrahydrofolate  (cytosol)
   Genes: 1423738_._3_._peg_._878

Genes: 1423738_._3_._peg_._329, 1423738_._3_._peg_._878

Subsystem: Glyoxylate and dicarboxylate metabolism